Pathway: Lipoic acid metabolism - Curtobacterium flaccumfaciens AGQB46
KEGG pathway cpoi00785
Organism: Curtobacterium flaccumfaciens AGQB46 (Prokaryotes > Bacteria > Actinomycetota > Curtobacterium)
The steps and any description are KEGG's general ones. This genome's genes are matched to them by orthology.
Only part of this genome's gene assignments is listed here.
Class: Metabolism > Metabolism of cofactors and vitamins

Pyruvate oxidation, pyruvate => acetyl-CoA (module M00307, complete in this genome)
(1) Pyruvate + Thiamin diphosphate => 2-(alpha-Hydroxyethyl)thiamine diphosphate. Pyruvate + Thiamin diphosphate <=> 2-(alpha-Hydroxyethyl)thiamine diphosphate + CO2 (R00014, EC 1.2.4.1). Catalysed by pyruvate dehydrogenase E1 component: aceE (OE229_10295).
(2) 2-(alpha-Hydroxyethyl)thiamine diphosphate + Enzyme N6-(lipoyl)lysine <=> [Dihydrolipoyllysine-residue acetyltransferase] S-acetyldihydrolipoyllysine + Thiamin diphosphate (R03270, EC 1.2.4.1). Catalysed by pyruvate dehydrogenase E1 component: aceE.
(3) [Dihydrolipoyllysine-residue acetyltransferase] S-acetyldihydrolipoyllysine => Acetyl-CoA + Enzyme N6-(dihydrolipoyl)lysine. Acetyl-CoA + Enzyme N6-(dihydrolipoyl)lysine <=> CoA + [Dihydrolipoyllysine-residue acetyltransferase] S-acetyldihydrolipoyllysine (R02569, EC 2.3.1.12). Catalysed by pyruvate dehydrogenase E2 component (dihydrolipoyllysine-residue acetyltransferase): sucB (OE229_10830).
Alternative to steps 1-3: Pyruvate => Acetyl-CoA. Pyruvate + CoA + NAD+ <=> Acetyl-CoA + CO2 + NADH + H+ (R00209, EC 1.2.1.104). Catalysed by pyruvate dehydrogenase E1 component: aceE; dihydrolipoyl dehydrogenase: lpdA (OE229_10835); pyruvate dehydrogenase E2 component (dihydrolipoyllysine-residue acetyltransferase): sucB.
(4) Enzyme N6-(dihydrolipoyl)lysine <=> Enzyme N6-(lipoyl)lysine. Enzyme N6-(dihydrolipoyl)lysine + NAD+ <=> Enzyme N6-(lipoyl)lysine + NADH + H+ (R07618, EC 1.8.1.4). Catalysed by dihydrolipoyl dehydrogenase: lpdA.

Lipoic acid biosynthesis, plants and bacteria, octanoyl-ACP => dihydrolipoyl-E2/H (module M00881, complete in this genome)
(1) Octanoyl-[acp] => [Lipoyl-carrier protein E2]-N6-octanoyl-L-lysine. Octanoyl-[acp] + Lipoyl-carrier protein E2 <=> [Lipoyl-carrier protein E2]-N6-octanoyl-L-lysine + Acyl-carrier protein (R12427, EC 2.3.1.181). Catalysed by lipoyl(octanoyl) transferase: lipB (OE229_13335).
(2) [Lipoyl-carrier protein E2]-N6-octanoyl-L-lysine => Enzyme N6-(dihydrolipoyl)lysine. [Lipoyl-carrier protein E2]-N6-octanoyl-L-lysine + [Fe-S] cluster scaffold protein carrying a [4Fe-4S]2+ cluster + 2 S-Adenosyl-L-methionine + 2 Reduced [2Fe-2S] ferredoxin + 8 H+ <=> Enzyme N6-(dihydrolipoyl)lysine + [Fe-S] cluster scaffold protein + 2 Hydrogen sulfide + 4 Fe2+ + 2 L-Methionine + 2 5'-Deoxyadenosine + 2 Oxidized [2Fe-2S] ferredoxin (R12423, EC 2.8.1.8). Catalysed by lipoyl synthase: lipA (OE229_13340).
(3) From the substrate of step 1: Octanoyl-[acp] => [Glycine cleavage system H]-N6-octanoyl-L-lysine. Octanoyl-[acp] + Glycine cleavage system H <=> [Glycine cleavage system H]-N6-octanoyl-L-lysine + Acyl-carrier protein (R12428, EC 2.3.1.181). Catalysed by lipoyl(octanoyl) transferase: lipB.
(4) [Glycine cleavage system H]-N6-octanoyl-L-lysine => Dihydrolipoylprotein. [Glycine cleavage system H]-N6-octanoyl-L-lysine + [Fe-S] cluster scaffold protein carrying a [4Fe-4S]2+ cluster + 2 S-Adenosyl-L-methionine + 2 Reduced [2Fe-2S] ferredoxin + 8 H+ <=> Dihydrolipoylprotein + [Fe-S] cluster scaffold protein + 2 Hydrogen sulfide + 4 Fe2+ + 2 L-Methionine + 2 5'-Deoxyadenosine + 2 Oxidized [2Fe-2S] ferredoxin (R12424, EC 2.8.1.8). Catalysed by lipoyl synthase: lipA.

Glycine cleavage system (module M00621, complete in this genome)
(1) Glycine + Lipoylprotein <=> [Protein]-S8-aminomethyldihydrolipoyllysine + CO2 (R03425, EC 1.4.4.2). Catalysed by glycine cleavage system P protein (glycine dehydrogenase): gcvP (OE229_07110).
(2) [Protein]-S8-aminomethyldihydrolipoyllysine + Tetrahydrofolate <=> Dihydrolipoylprotein + 5,10-Methylenetetrahydrofolate + Ammonia (R04125, EC 2.1.2.10). Catalysed by glycine cleavage system T protein (aminomethyltransferase): gcvT (OE229_07100).
(3) Dihydrolipoylprotein <=> Lipoylprotein. Dihydrolipoylprotein + NAD+ <=> Lipoylprotein + NADH + H+ (R03815, EC 1.8.1.4). Catalysed by dihydrolipoyl dehydrogenase: lpdA.
(4) From the substrate of step 2: Glycine + Tetrahydrofolate => Ammonia + 5,10-Methylenetetrahydrofolate. Glycine + Tetrahydrofolate + NAD+ <=> 5,10-Methylenetetrahydrofolate + Ammonia + CO2 + NADH + H+ (R01221, EC 1.4.1.27). Catalysed by glycine cleavage system P protein (glycine dehydrogenase): gcvP; dihydrolipoyl dehydrogenase: lpdA; glycine cleavage system T protein (aminomethyltransferase): gcvT; glycine cleavage system H protein: gcvH (OE229_07105).

Modules complete in this genome
Glycine cleavage system (M00621)
Pyruvate oxidation, pyruvate => acetyl-CoA (M00307)
Lipoic acid biosynthesis, plants and bacteria, octanoyl-ACP => dihydrolipoyl-E2/H (M00881)
